E. coli iJR904 (bioasp/meneco-pp): Methylglyoxal Metabolism
Organism: an organism or community that the file does not name
3 reactions.
The model file names no subsystems; reactions are grouped by the subsystem or pathway that their identifiers have in BiGG, VMH, KEGG or MetaCyc, so a group may be only a fragment of its pathway.

reaction | equation | compartment | EC | gene rule | PMID
Methylglyoxal synthase | Dihydroxyacetone phosphate -> Methylglyoxal + Phosphate | cytosol | 4.2.3.3 | - | -
Lactoylglutathione lyase | Reduced glutathione + Methylglyoxal -> (R)-S-Lactoylglutathione | cytosol | 4.4.1.5 | - | -
Hydroxyacylglutathione hydrolase | H2O + (R)-S-Lactoylglutathione -> Reduced glutathione + H+ + lac-D | cytosol | 3.1.2.6 | - | -